One subsystem of AGORA2 Gea obscuriglobus UQM 2246, a genome-scale metabolic model of Gea obscuriglobus UQM 2246, version 2.01: 11 reactions and 11 genes.
Reactions are grouped by the subsystem they have in other AGORA2 strains.

reaction | equation | compartment | EC | gene rule | PMID
adenylsuccinate lyase | N6-(1,2-Dicarboxyethyl)-AMP ⇌ AMP + Fumarate | cytoplasm | 4.3.2.2 | GEMOB_RS33780 | -
adenylosuccinate lyase | (S)-2-[5-Amino-1-(5-phospho-D-ribosyl)imidazole-4-carboxamido]succinate ⇌ 5-Amino-1-(5-Phospho-D-ribosyl)imidazole-4-carboxamide + Fumarate | cytoplasm | 4.3.2.2 | GEMOB_RS33780 | -
Phosphoribosylaminoimidazolecarboxamide Formyltransferase | 10-Formyltetrahydrofolate + 5-Amino-1-(5-Phospho-D-ribosyl)imidazole-4-carboxamide ⇌ 5-Formamido-1-(5-phospho-D-ribosyl)imidazole-4-carboxamide + 5,6,7,8-Tetrahydrofolate | cytoplasm | 2.1.2.3 | GEMOB_RS35285 and GEMOB_RS35285 | -
IMP Cyclohydrolase | H2O + IMP ⇌ 5-Formamido-1-(5-phospho-D-ribosyl)imidazole-4-carboxamide | cytoplasm | 2.1.2.3, 3.5.4.10 | GEMOB_RS35285 and GEMOB_RS35285 | -
Glutamine Phosphoribosyldiphosphate Amidotransferase | L-glutamine + H2O + 5-Phospho-alpha-D-ribose 1-diphosphate → L-glutamate + Diphosphate + 5-Phospho-beta-D-ribosylamine | cytoplasm | 2.4.2.14 | GEMOB_RS44185 | -
phosphoribosylglycinamide synthetase | ATP + Glycine + 5-Phospho-beta-D-ribosylamine → ADP + N1-(5-Phospho-D-ribosyl)glycinamide + H+ + phosphate | cytoplasm | 6.3.4.13 | GEMOB_RS11680 | -
phosphoribosylglycinamide formyltransferase, irreversible | 10-Formyltetrahydrofolate + N1-(5-Phospho-D-ribosyl)glycinamide → N2-Formyl-N1-(5-phospho-D-ribosyl)glycinamide + H+ + 5,6,7,8-Tetrahydrofolate | cytoplasm | 2.1.2.2 | GEMOB_RS22915 | -
Phosphoribosylformylglycinamidine Synthase | ATP + N2-Formyl-N1-(5-phospho-D-ribosyl)glycinamide + L-glutamine + H2O → ADP + 2-(Formamido)-N1-(5-phospho-D-ribosyl)acetamidine + L-glutamate + H+ + phosphate | cytoplasm | 6.3.5.3 | GEMOB_RS31710 and GEMOB_RS36615 and GEMOB_RS31710 | -
phosphoribosylaminoimidazole synthase | ATP + 2-(Formamido)-N1-(5-phospho-D-ribosyl)acetamidine → ADP + 5-amino-1-(5-phospho-D-ribosyl)imidazole + 2 H+ + phosphate | cytoplasm | 6.3.3.1 | GEMOB_RS47965 | -
Phosphoribosylaminoimidazole carboxylase | 5-amino-1-(5-phospho-D-ribosyl)imidazole + ATP + Bicarbonate → 5-amino-1-(5-phospho-D-ribosyl)imidazole-4-carboxylate + ADP + H+ + phosphate | cytoplasm | 4.1.1.21 | GEMOB_RS37925 and GEMOB_RS37920 | -
phosphoribosylaminoimidazolesuccinocarboxamide synthase | 5-amino-1-(5-phospho-D-ribosyl)imidazole-4-carboxylate + L-aspartate + ATP → (S)-2-[5-Amino-1-(5-phospho-D-ribosyl)imidazole-4-carboxamido]succinate + ADP + H+ + phosphate | cytoplasm | 6.3.2.6 | GEMOB_RS37395 | -

Subsystem: Purine synthesis